One subsystem of GCA_025147485.1 (dienerlab/2026_strain_course), a genome-scale metabolic model of an organism or community that the file does not name: 3 reactions and 1 gene.

reaction | equation | compartment | EC | gene rule | PMID
L-Leucine:2-oxoglutarate aminotransferase | 2-Oxoglutarate + L-Leucine <=> L-Glutamate + 4MOP | cytosol | 2.6.1.42 | CP102263_1_272 | -
L-Valine:2-oxoglutarate aminotransferase | 2-Oxoglutarate + L-Valine <=> L-Glutamate + 3-Methyl-2-oxobutanoate | cytosol | 2.6.1.42 | CP102263_1_272 | -
L-Isoleucine:2-oxoglutarate aminotransferase | 2-Oxoglutarate + L-Isoleucine <=> L-Glutamate + 3MOP | cytosol | 2.6.1.42 | CP102263_1_272 | -

Subsystem: L-leucine degradation IV (Stickland reaction)